One subsystem of 450.90 (emmamglass/PATHGENN), a genome-scale metabolic model of Legionella longbeachae: 76 reactions and 52 genes.
The model file names no subsystems; reactions are grouped by the subsystem or pathway that their identifiers have in BiGG, VMH, KEGG or MetaCyc, so a group may be only a fragment of its pathway.
The model names genes by KEGG entries, such as ctc:CTC_01706. These are probably homologs, not this organism's own genes.

1. CARBPSYN-RXN, EC 6.3.5.5
   L-Glutamine + H2O + 2 ATP + H2CO3 => Phosphate + L-Glutamate + Carbamoylphosphate + 2 ADP + 2 H+  (cytosol)
   Genes: ctc:CTC_01706 or haxi:HAALTHF_04080n or llo:LLO_2503 or llo:LLO_3088 or mfol:DXT68_04420

2. ASPCARBTRANS-RXN, EC 2.1.3.2
   L-Aspartate + Carbamoylphosphate => Phosphate + H+ + N-Carbamoyl-L-aspartate  (cytosol)
   Genes: llo:LLO_2738

3. Dihydroorotase, EC 3.5.2.3
   N-Carbamoyl-L-aspartate + H+ <=> H2O + S-Dihydroorotate  (cytosol)
   Genes: llo:LLO_0064

4. (S)-dihydroorotate:quinone oxidoreductase, EC 1.3.5.2
   S-Dihydroorotate + Chinone <=> Orotate + Quinol  (cytosol)
   Genes: llo:LLO_1081

5. OPRT, EC 2.4.2.10
   Orotidylic acid + PPi + H+ <=> PRPP + Orotate  (cytosol)
   Genes: llo:LLO_1309

6. UMP diphosphorylase, EC 2.4.2.9
   Uracil + PRPP => PPi + H+ + UMP  (cytosol)
   Genes: llo:LLO_2617

7. Ump Kinase, EC 2.7.4.14, 2.7.4.22, 2.7.4.4
   ATP + H+ + UMP <=> ADP + UDP  (cytosol)
   Genes: llo:LLO_1718 or llo:LLO_1799

8. Rxnqt-4150, EC 3.1.3.5
   H2O + UMP => Uridine + Phosphate  (cytosol)
   Genes: mes:Meso_2725 or pcay:FRD00_28655 or llo:LLO_1149 or bana:BARAN1_0251 or mdv:C5Q96_06450

9. Cytidine Deaminase, EC 3.5.4.5
   H2O + H+ + Cytidine <=> NH3 + Uridine  (cytosol)
   Genes: llo:LLO_1784

10. ITP:uridine 5'-phosphotransferase, EC 2.7.1.48
   ITP + Uridine <=> H+ + IDP + UMP  (cytosol)
   Genes: llo:LLO_0005 or llo:LLO_1045

11. ITP:cytidine 5'-phosphotransferase, EC 2.7.1.48
   ITP + Cytidine <=> CMP + H+ + IDP  (cytosol)
   Genes: llo:LLO_0005 or llo:LLO_1045

12. dUTP:uridine 5'-phosphotransferase, EC 2.7.1.48
   Uridine + dUTP <=> H+ + UMP + dUDP  (cytosol)
   Genes: llo:LLO_0005 or llo:LLO_1045

13. dGTP:uridine 5'-phosphotransferase, EC 2.7.1.48
   dGTP + Uridine <=> H+ + UMP + dGDP  (cytosol)
   Genes: llo:LLO_0005 or llo:LLO_1045

14. GTP:uridine 5'-phosphotransferase, EC 2.7.1.48
   GTP + Uridine <=> GDP + H+ + UMP  (cytosol)
   Genes: llo:LLO_0005 or llo:LLO_1045

15. UTP:uridine 5'-phosphotransferase, EC 2.7.1.48
   UTP + Uridine <=> UDP + H+ + UMP  (cytosol)
   Genes: llo:LLO_0005 or llo:LLO_1045

16. dCTP:uridine 5'-phosphotransferase, EC 2.7.1.48
   Uridine + dCTP <=> H+ + UMP + dCDP  (cytosol)
   Genes: llo:LLO_0005 or llo:LLO_1045

17. dTTP:uridine 5'-phosphotransferase, EC 2.7.1.48
   Uridine + TTP <=> H+ + UMP + dTDP  (cytosol)
   Genes: llo:LLO_0005 or llo:LLO_1045

18. ATP:uridine 5'-phosphotransferase, EC 2.7.1.48
   ATP + Uridine <=> ADP + H+ + UMP  (cytosol)
   Genes: llo:LLO_0005 or llo:LLO_1045

19. dATP:uridine 5'-phosphotransferase, EC 2.7.1.48
   dATP + Uridine <=> H+ + UMP + dADP  (cytosol)
   Genes: llo:LLO_0005 or llo:LLO_1045

20. dATP:cytidine 5'-phosphotransferase, EC 2.7.1.48
   dATP + Cytidine <=> CMP + H+ + dADP  (cytosol)
   Genes: llo:LLO_0005 or llo:LLO_1045

21. Dtdp Phosphohydrolase, EC 3.6.1.5, 3.6.1.6
   dTDP + H2O => Phosphate + 2 H+ + dTMP  (cytosol)
   Genes: lpa:lpa_01464

22. Thymidylate Kinase, EC 2.7.4.12, 2.7.4.13, 2.7.4.9
   ATP + H+ + dTMP <=> ADP + dTDP  (cytosol)
   Genes: llo:LLO_1487

23. Dtdp Phosphotransferase, EC 2.7.4.6
   ATP + dTDP <=> ADP + TTP  (cytosol)
   Genes: llo:LLO_1528

24. NUCLEOSIDE-TRIPHOSPHATASE-RXN, EC 3.6.1.15, 3.6.1.39, 3.6.1.5
   TTP + H2O => dTDP + Phosphate + H+  (cytosol)
   Genes: lpa:lpa_01464

25. dTTP:cytidine 5'-phosphotransferase, EC 2.7.1.48
   TTP + Cytidine <=> CMP + H+ + dTDP  (cytosol)
   Genes: llo:LLO_0005 or llo:LLO_1045

26. 5'-nucleotidase (dTMP), EC 3.1.3.35, 3.1.3.5
   H2O + dTMP => Thymidine + Phosphate  (cytosol)
   Genes: mes:Meso_2725 or pcay:FRD00_28655 or llo:LLO_1149 or bana:BARAN1_0251 or mdv:C5Q96_06450

27. ATP:thymidine 5'-phosphotransferase, EC 2.7.1.21
   Thymidine + ATP <=> dTMP + ADP + H+  (cytosol)
   Genes: llo:LLO_0019

28. Thymidine:Phosphate Deoxy-Alpha-D-Ribosyltransferase, EC 2.4.2.2, 2.4.2.4
   Phosphate + Thymidine <=> deoxyribose-1-phosphate + Thymine  (cytosol)
   Genes: llo:LLO_2198

29. 5-Methylcytosine aminohydrolase, EC 3.5.4.1
   5-Methylcytosine + H2O + H+ <=> Thymine + NH3  (cytosol)
   Genes: llo:LLO_2521

30. deoxyuridine:orthophosphate 2-deoxy-D-ribosyltransferase, EC 2.4.2.1, 2.4.2.23, 2.4.2.3
   Phosphate + Deoxyuridine <=> Uracil + deoxyribose-1-phosphate  (cytosol)
   Genes: llo:LLO_2198

31. 5-ribosyluracil 5-phosphate synthetase, EC 3.2.-.-, 4.2.1.70
   Uracil + ribose-5-phosphate <=> H2O + Pseudouridine 5'-phosphate  (cytosol)
   Genes: llo:LLO_0449

32. ATP:pseudouridine 5'-phosphotransferase, EC 2.7.1.83
   Pseudouridine + ATP <=> Pseudouridine 5'-phosphate + ADP + H+  (cytosol)
   Genes: llo:LLO_0450

33. 2'-Deoxycytidine diphosphate:oxidized-thioredoxin 2'-oxidoreductase, EC 1.17.4.1
   CDP + trdrd <=> dCDP + H2O + trdox  (cytosol)
   Genes: llo:LLO_1439 or llo:LLO_1440

34. Cytidylate Kinase, EC 2.7.4.14, 2.7.4.25
   ATP + H+ + dCMP <=> ADP + dCDP  (cytosol)
   Genes: llo:LLO_1799

35. Dcdp Phosphotransferase, EC 2.7.4.6
   ATP + dCDP <=> ADP + dCTP  (cytosol)
   Genes: llo:LLO_1528

36. Dctp Deaminase, EC 3.5.4.13
   dCTP + H2O + H+ <=> dUTP + NH3  (cytosol)
   Genes: llo:LLO_0072

37. Dutp Pyrophosphatase, EC 3.6.1.19, 3.6.1.23
   H2O + dUTP => PPi + 2 H+ + dUMP  (cytosol)
   Genes: llo:LLO_3056 or cst:CLOST_0588 or llo:LLO_3062

38. 5,10-Methylenetetrahydrofolate:dUMP C-methyltransferase, EC 2.1.1.45
   dUMP + 5-10-Methylenetetrahydrofolate => dTMP + Dihydrofolate  (cytosol)
   Genes: llo:LLO_0184

39. ATP:dUMP phosphotransferase, EC 2.7.4.4, 2.7.4.9
   ATP + H+ + dUMP <=> ADP + dUDP  (cytosol)
   Genes: llo:LLO_1487

40. 2'-Deoxyuridine 5'-diphosphate:oxidized-thioredoxin, EC 1.17.4.1
   UDP + trdrd <=> dUDP + H2O + trdox  (cytosol)
   Genes: llo:LLO_1439 or llo:LLO_1440

41. Dudp Phosphotransferase, EC 2.7.4.6
   ATP + dUDP <=> ADP + dUTP  (cytosol)
   Genes: llo:LLO_1528

42. dUTP:cytidine 5'-phosphotransferase, EC 2.7.1.48
   dUTP + Cytidine <=> CMP + H+ + dUDP  (cytosol)
   Genes: llo:LLO_0005 or llo:LLO_1045

43. Thioredoxin Reductase (Nadph), EC 1.6.4.5, 1.8.1.9
   trdox + NADPH + H+ <=> trdrd + NADP  (cytosol)
   Genes: llo:LLO_2325 or ipo:Ilyop_2474 or ccun:CCUN_1331 or mter:4434518_02166 or hdl:HALDL1_09755 or tfa:BW733_11380

44. 5'-Nucleotidase (Dump), EC 3.1.3.5
   H2O + dUMP => Deoxyuridine + Phosphate  (cytosol)
   Genes: mes:Meso_2725 or pcay:FRD00_28655 or llo:LLO_1149 or bana:BARAN1_0251 or mdv:C5Q96_06450

45. ATP:deoxyuridine 5'-phosphotransferase, EC 2.7.1.21
   ATP + Deoxyuridine <=> ADP + H+ + dUMP  (cytosol)
   Genes: llo:LLO_0019

46. Dcmp Aminohydrolase, EC 3.5.4.12
   H2O + H+ + dCMP <=> NH3 + dUMP  (cytosol)
   Genes: chd:Calhy_2022

47. Deoxycytidine aminohydrolase, EC 3.5.4.14, 3.5.4.5
   H2O + H+ + Deoxycytidine <=> NH3 + Deoxyuridine  (cytosol)
   Genes: llo:LLO_1784

48. dCTP:cytidine 5'-phosphotransferase, EC 2.7.1.48
   dCTP + Cytidine <=> CMP + H+ + dCDP  (cytosol)
   Genes: llo:LLO_0005 or llo:LLO_1045

49. dGTP:cytidine 5'-phosphotransferase, EC 2.7.1.48
   dGTP + Cytidine <=> CMP + H+ + dGDP  (cytosol)
   Genes: llo:LLO_0005 or llo:LLO_1045

50. (S)-Dihydroorotate:Nad+ Oxidoreductase, EC 1.3.1.14, 1.3.3.2
   NAD + S-Dihydroorotate <=> NADH + H+ + Orotate  (cytosol)
   Genes: abae:CL176_07180 or tpe:Tpen_1161

51. 3-Hydroxypropionate:Nadp+ Oxidoreductase, EC 1.1.1.-, 1.1.1.298
   Hydracrylic acid + NADP <=> 3-Oxopropanoate + NADPH + H+  (cytosol)
   Genes: lsh:CAB17_06425 or oac:Oscil6304_4503

52. Udp Phosphohydrolase, EC 3.6.1.5, 3.6.1.6
   UDP + H2O => UMP + Phosphate + 2 H+  (cytosol)
   Genes: lpa:lpa_01464

53. (Z)-3-ureidoacrylate-peracid amidohydrolase, EC 3.5.1.-, 3.5.1.110
   (2Z)-3-(carbamoylamino)prop-2-eneperoxoic acid + H2O <=> (2Z)-3-aminoprop-2-eneperoxoic acid + H+ + Carbamate  (cytosol)
   Genes: avr:B565_0919

54. Ureidoacrylate Amidohydrolase, EC 3.5.1.110
   (2Z)-3-(carbamoylamino)prop-2-enoate + H2O => (2Z)-3-aminoprop-2-enoate + H+ + Carbamate  (cytosol)
   Genes: avr:B565_0919

55. Cytosine aminohydrolase, EC 3.5.4.1
   Cytosine + H2O + H+ => NH3 + Uracil  (cytosol)
   Genes: llo:LLO_2521

56. 5'-Nucleotidase (Dcmp), EC 3.1.3.-, 3.1.3.5
   dCMP + H2O => Deoxycytidine + Phosphate  (cytosol)
   Genes: mes:Meso_2725 or pcay:FRD00_28655 or llo:LLO_1149 or bana:BARAN1_0251 or mdv:C5Q96_06450

57. Cytidine-5'-Monophosphate Phosphohydrolase, EC 3.1.3.5, 3.1.3.91
   H2O + CMP => Cytidine + Phosphate  (cytosol)
   Genes: mes:Meso_2725 or pcay:FRD00_28655 or llo:LLO_1149 or bana:BARAN1_0251 or mdv:C5Q96_06450

58. UTP:cytidine 5'-phosphotransferase, EC 2.7.1.48
   UTP + Cytidine <=> UDP + CMP + H+  (cytosol)
   Genes: llo:LLO_0005 or llo:LLO_1045

59. ATP:cytidine 5'-phosphotransferase, EC 2.7.1.-, 2.7.1.213, 2.7.1.48
   ATP + Cytidine <=> ADP + CMP + H+  (cytosol)
   Genes: llo:LLO_0005 or llo:LLO_1045

60. GTP:cytidine 5'-phosphotransferase, EC 2.7.1.-, 2.7.1.48
   GTP + Cytidine <=> GDP + CMP + H+  (cytosol)
   Genes: llo:LLO_0005 or llo:LLO_1045

61. Beta-ureidopropionase, EC 3.5.1.6
   3-Ureidopropanoate + H2O + 2 H+ => CO2 + NH3 + beta-Alanine  (cytosol)
   Genes: marb:CJ263_06245

62. 3-Ureidoisobutyrate amidohydrolase, EC 3.5.1.6
   3-Ureidoisobutyrate + H2O + 2 H+ => L-3-Amino-isobutyrate + CO2 + NH3  (cytosol)
   Genes: marb:CJ263_06245

63. Cytidylate Kinase, EC 2.7.4.14, 2.7.4.25
   ATP + CMP + H+ <=> ADP + CDP  (cytosol)
   Genes: llo:LLO_1799

64. Cdp Phosphohydrolase, EC 3.6.1.5, 3.6.1.6
   H2O + CDP => Phosphate + CMP + 2 H+  (cytosol)
   Genes: lpa:lpa_01464

65. ATP:CDP phosphotransferase, EC 2.7.4.6
   ATP + CDP <=> ADP + CTP  (cytosol)
   Genes: llo:LLO_1528

66. CTP aminohydrolase, EC 3.5.4.13
   CTP + H2O + H+ <=> NH3 + UTP  (cytosol)
   Genes: llo:LLO_0072

67. NUCLEOSIDE-TRIPHOSPHATASE-RXN, EC 3.6.1.15, 3.6.1.39, 3.6.1.5
   H2O + UTP => Phosphate + UDP + H+  (cytosol)
   Genes: lpa:lpa_01464

68. CTP synthase, EC 6.3.4.2
   H2O + ATP + L-Glutamine + UTP => ADP + Phosphate + L-Glutamate + CTP + 2 H+  (cytosol)
   Genes: hhm:BN341_18130 or llo:LLO_1039

69. CTP diphosphohydrolase, EC 3.6.1.15, 3.6.1.5
   H2O + CTP => Phosphate + H+ + CDP  (cytosol)
   Genes: lpa:lpa_01464

70. Ctp Diphosphohydrolase (Diphosphate-Forming), EC 3.6.1.-, 3.6.1.65, 3.6.1.8
   CTP + H2O => PPi + CMP + 2 H+  (cytosol)
   Genes: thap:FNC98_12040

71. Utp:Ammonia Ligase (Adp-Forming), EC 6.3.4.2
   ATP + NH3 + UTP => ADP + Phosphate + CTP + 2 H+  (cytosol)
   Genes: hhm:BN341_18130 or llo:LLO_1039

72. ATP:UDP phosphotransferase, EC 2.7.4.6
   ATP + UDP <=> ADP + UTP  (cytosol)
   Genes: llo:LLO_1528

73. Uridine triphosphate pyrophosphohydrolase, EC 3.6.1.19, 3.6.1.8
   H2O + UTP => PPi + 2 H+ + UMP  (cytosol)
   Genes: thap:FNC98_12040

74. ODCase, EC 4.1.1.23
   H+ + Orotidylic acid => CO2 + UMP  (cytosol)
   Genes: llo:LLO_1794

75. Atp:2'-Deoxy-5-Hydroxymethylcytidine-5'-Diphosphate Phosphotransferase, EC 2.7.4.6
   2'-Deoxy-5-hydroxymethylcytidine-5'-diphosphate + ATP <=> 2'-Deoxy-5-hydroxymethylcytidine-5'-triphosphate + ADP  (cytosol)
   Genes: llo:LLO_1528

76. Udpglucose Pyrophosphohydrolase, EC 3.6.1.45, 3.6.1.8, 3.6.1.9
   H2O + UDP-glucose => 2 H+ + Glucose-1-phosphate + UMP  (cytosol)
   Genes: thap:FNC98_12040

Subsystem: Pyrimidine metabolism